One subsystem of KBase model GCF_000008325.1, a genome-scale metabolic model of Methylococcus capsulatus str. Bath: 34 reactions and 31 genes.
The model file names no subsystems; reactions are grouped by the subsystem or pathway that their identifiers have in BiGG, VMH, KEGG or MetaCyc, so a group may be only a fragment of its pathway.

- ATP + CMP + H+ <=> ADP + CDP in the cytosol. ATP:CMP phosphotransferase (EC 2.7.4.14, 2.7.4.25), encoded by cmk [MCA_RS06955].
- CDP + trdrd => H2O + dCDP + trdox in the cytosol. 2'-Deoxycytidine diphosphate:oxidized-thioredoxin 2'-oxidoreductase (EC 1.17.4.1), encoded by MCA_RS08040 or MCA_RS08025.
- ATP + dCDP <=> ADP + dCTP in the cytosol. ATP:dCDP phosphotransferase (EC 2.7.4.6), encoded by ndk [MCA_RS14125].
- H2O + H+ + dCTP => NH3 + dUTP in the cytosol. dCTP aminohydrolase (EC 3.5.4.13), encoded by dcd [MCA_RS00265].
- ATP + dUDP <=> ADP + dUTP in the cytosol. ATP:dUDP phosphotransferase (EC 2.7.4.6), encoded by ndk [MCA_RS14125].
- H2O + dUTP => PPi + 2 H+ + dUMP in the cytosol. dUTP nucleotidohydrolase (EC 3.6.1.19, 3.6.1.23), encoded by dut [MCA_RS13625].
- H2O + dUMP => Phosphate + Deoxyuridine in the cytosol. 2'-Deoxyuridine 5'-monophosphate phosphohydrolase (EC 3.1.3.5), encoded by (MCA_RS02225 and MCA_RS06525) or surE [MCA_RS11860].
- 5-10-Methylenetetrahydrofolate + dUMP => dTMP + Dihydrofolate in the cytosol. 5,10-Methylenetetrahydrofolate:dUMP C-methyltransferase (EC 2.1.1.45), encoded by MCA_RS13365.
- H2O + dTMP => Phosphate + Thymidine in the cytosol. Thymidylate 5'-phosphohydrolase (EC 3.1.3.35, 3.1.3.5), encoded by MCA_RS02225 and MCA_RS06525.
- Phosphate + Thymidine <=> Thymine + deoxyribose-1-phosphate in the cytosol. thymidine:phosphate deoxy-alpha-D-ribosyltransferase (EC 2.4.2.2, 2.4.2.4), encoded by MCA_RS14970 and MCA_RS08450.
- ATP + H+ + dTMP <=> ADP + dTDP in the cytosol. ATP:dTMP phosphotransferase (EC 2.7.4.12, 2.7.4.13, 2.7.4.9), encoded by tmk [MCA_RS09765].
- ATP + dTDP <=> ADP + TTP in the cytosol. ATP:dTDP phosphotransferase (EC 2.7.4.6), encoded by ndk [MCA_RS14125].
- ATP + H+ + dCMP <=> ADP + dCDP in the cytosol. ATP:dCMP phosphotransferase (EC 2.7.4.14, 2.7.4.25), encoded by cmk [MCA_RS06955].
- NADPH + H+ + trdox <=> NADP + trdrd in the cytosol. NADPH:oxidized-thioredoxin oxidoreductase (EC 1.6.4.5, 1.8.1.9), encoded by trxB [MCA_RS08340].
- UDP + trdrd => H2O + dUDP + trdox in the cytosol. 2'-Deoxyuridine 5'-diphosphate:oxidized-thioredoxin 2'-oxidoreductase (EC 1.17.4.1), encoded by MCA_RS08040 or MCA_RS08025.
- ATP + CDP <=> ADP + CTP in the cytosol. ATP:CDP phosphotransferase (EC 2.7.4.6), encoded by ndk [MCA_RS14125].
- ATP + NH3 + UTP <=> ADP + Phosphate + CTP + 2 H+ in the cytosol. UTP:ammonia ligase(ADP-forming) (EC 6.3.4.2), encoded by MCA_RS12320.
- H2O + CTP + H+ => NH3 + UTP in the cytosol. CTP aminohydrolase (EC 3.5.4.13), encoded by dcd [MCA_RS00265].
- H2O + ATP + L-Glutamine + UTP => ADP + Phosphate + L-Glutamate + CTP + 2 H+ in the cytosol. UTP:L-glutamine amido-ligase (ADP-forming) (EC 6.3.4.2), encoded by MCA_RS12320.
- ATP + UDP <=> ADP + UTP in the cytosol. ATP:UDP phosphotransferase (EC 2.7.4.6), encoded by ndk [MCA_RS14125].
- H2O + dCMP => Phosphate + Deoxycytidine in the cytosol. 2'-Deoxycytidine 5'-monophosphate phosphohydrolase (EC 3.1.3.-, 3.1.3.5), encoded by MCA_RS02225 and MCA_RS06525.
- H2O + H+ + Cytosine => NH3 + Uracil in the cytosol. Cytosine aminohydrolase (EC 3.5.4.1), encoded by MCA_RS06450.
- Uracil + ribose-5-phosphate => H2O + Pseudouridine 5'-phosphate in the cytosol. uracil hydro-lyase (adding D-ribose 5-phosphate;pseudouridine-5'-phosphate-forming) (EC 3.2.-.-, 4.2.1.70), encoded by (truA [MCA_RS12250] and truB [MCA_RS06480]) or (MCA_RS02710 and MCA_RS07815 and rluB [MCA_RS10800] and rluD [MCA_RS04770] and rluC [MCA_RS07280]).
- Uracil + PRPP => PPi + H+ + UMP in the cytosol. UMP:diphosphate phospho-alpha-D-ribosyltransferase (EC 2.4.2.9), encoded by pyrR [MCA_RS11435].
- H2O + UMP => Phosphate + Uridine in the cytosol. Uridine 5'-monophosphate phosphohydrolase (EC 3.1.3.5), encoded by MCA_RS02225 and MCA_RS06525.
- ATP + H+ + UMP => ADP + UDP in the cytosol. ATP:UMP phosphotransferase (EC 2.7.4.14, 2.7.4.22, 2.7.4.4), no gene assigned.
- PRPP + Orotate => PPi + H+ + Orotidylic acid in the cytosol. Orotidine-5'-phosphate:diphosphate phospho-alpha-D-ribosyl-transferase (EC 2.4.2.10), encoded by pyrE [MCA_RS13425].
- H+ + Orotidylic acid => CO2 + UMP in the cytosol. orotidine-5'-phosphate carboxy-lyase (UMP-forming) (EC 4.1.1.23), encoded by pyrF [MCA_RS05385].
- H2O + S-Dihydroorotate <=> H+ + N-Carbamoyl-L-aspartate in the cytosol. (S)-Dihydroorotate amidohydrolase (EC 3.5.2.3), encoded by pyrC [MCA_RS10160] and MCA_RS11425.
- H2O + CMP => Phosphate + Cytidine in the cytosol. Cytidine-5'-monophosphate phosphohydrolase (EC 3.1.3.5, 3.1.3.91), encoded by MCA_RS02225 and MCA_RS06525.
- ITP + Cytidine <=> CMP + H+ + IDP in the cytosol. ITP:cytidine 5'-phosphotransferase (EC 2.7.1.48), encoded by cmk [MCA_RS06955].
- H2O + H+ + 5-Methylcytosine => NH3 + Thymine in the cytosol. 5-Methylcytosine aminohydrolase (EC 3.5.4.1), encoded by MCA_RS06450.
- H2O + 2 ATP + L-Glutamine + H2CO3 => 2 ADP + Phosphate + L-Glutamate + 2 H+ + Carbamoylphosphate in the cytosol. hydrogen-carbonate:L-glutamine amido-ligase (ADP-forming, carbamate-phosphorylating) (EC 6.3.5.5), encoded by carB [MCA_RS09100] and carA [MCA_RS09105].
- L-Aspartate + Carbamoylphosphate => Phosphate + H+ + N-Carbamoyl-L-aspartate in the cytosol. Carbamoyl-phosphate:L-aspartate carbamoyltransferase (EC 2.1.3.2), encoded by MCA_RS11430.

Subsystem: Pyrimidine metabolism